Styrene degradation in Bifidobacterium dentium (strain ATCC 27534 / DSM 20436 / JCM 1195 / Bd1)
Subsystem of Path2Models BMID000000141231, a genome-scale metabolic model of Bifidobacterium dentium (strain ATCC 27534 / DSM 20436 / JCM 1195 / Bd1). It holds 3 reactions and 2 genes.
The model assigns no subsystems; reactions are grouped by the KEGG pathway of their KEGG reaction, so a group may be only a fragment of its pathway. Arrows are two-way because the pipeline did not curate directions.

- H2O + acrylonitrile ⇌ acrylamide in the intracellular. acrylamide hydro-lyase (EC 4.2.1.66, 4.2.1.84), no gene assigned. KEGG R05379.
- H2O + acrylamide ⇌ acrylate + NH4(+) in the intracellular. R05551 (EC 3.5.1.4, 3.5.1.49), encoded by MetaCyc_GH09_1919_MONOMER or MetaCyc_GH09_2161_MONOMER. KEGG R05551.
- H(+) + 2 H2O + acrylonitrile ⇌ H(+) + acrylate + NH4(+) in the intracellular. Acrylonitrile aminohydrolase (EC 3.5.5.1, 3.5.5.5, 3.5.5.7), no gene assigned. KEGG R05358.